Prevotella_28 (cgj-tang/MAMBO_MCMC_run): Fatty acid biosynthesis
Organism: an organism or community that the file does not name
27 reactions and 9 genes.
The model file names no subsystems; reactions are grouped by the subsystem or pathway that their identifiers have in BiGG, VMH, KEGG or MetaCyc, so a group may be only a fragment of its pathway.

- D-3-Hydroxyhexanoyl-[acp] ⇌ H2O + (2E)-Hexenoyl-[acp] in the cytosol_0. (3R)-3-Hydroxybutanoyl-[acyl-carrier-protein] hydro-lyase (EC 2.3.1.85, 2.3.1.86, 4.2.1.58), encoded by kb|g.2777.peg.2317.
- NADH + H+ + (2E)-Hexenoyl-[acp] → NAD + Hexanoyl-ACP in the cytosol_0. Hexanoyl-[acyl-carrier protein]:malonyl-CoA (EC 1.3.1.9, 2.3.1.86), encoded by kb|g.2777.peg.1474.
- H+ + Hexanoyl-ACP + Malonyl-acyl-carrierprotein- → CO2 + 3-oxooctanoyl-acp + ACP in the cytosol_0. hexanoyl-[acyl-carrier protein]:malonyl-[acyl-carrier-protein] (EC 2.3.1.179, 2.3.1.180, 2.3.1.41), encoded by (kb|g.2777.peg.1844) and (kb|g.2777.peg.404).
- CoA + hexadecanoyl-acp ⇌ Palmitoyl-CoA + ACP in the cytosol_0. hexadecanoyl-ACP:[acyl-carrier-protein] transferase, encoded by kb|g.2777.peg.640.
- H+ + Dodecanoyl-ACP + Malonyl-acyl-carrierprotein- ⇌ CO2 + 3-oxotetradecanoyl-acp + ACP in the cytosol_0. dodecanoyl-[acyl-carrier-protein]:malonyl-[acyl-carrier-protein] (EC 2.3.1.179, 2.3.1.180, 2.3.1.41), encoded by (kb|g.2777.peg.1844) and (kb|g.2777.peg.404).
- Malonyl-CoA + ACP ⇌ CoA + Malonyl-acyl-carrierprotein- in the cytosol_0. malonyl-ACP:[acyl-carrier-protein] transferase (EC 2.3.1.39, 2.3.1.85, 2.3.1.86), encoded by kb|g.2777.peg.640.
- H+ + Butyryl-ACP + Malonyl-acyl-carrierprotein- → CO2 + 3-Oxohexanoyl-[acp] + ACP in the cytosol_0. butyryl-[acyl-carrier protein]:malonyl-[acyl-carrier-protein] (EC 2.3.1.179, 2.3.1.180, 2.3.1.41), encoded by (kb|g.2777.peg.1844) and (kb|g.2777.peg.404).
- Acetyl-CoA + ACP ⇌ CoA + Acetyl-ACP in the cytosol_0. acetyl-CoA:[acyl-carrier-protein] S-acetyltransferase (EC 2.3.1.179, 2.3.1.180, 2.3.1.38), encoded by (kb|g.2777.peg.1844) and (kb|g.2777.peg.404).
- H+ + Malonyl-acyl-carrierprotein- + Acetyl-ACP → CO2 + Acetoacetyl-ACP + ACP in the cytosol_0. Acyl-[acyl-carrier-protein]:malonyl-[acyl-carrier-protein] (EC 2.3.1.179, 2.3.1.180, 2.3.1.41), encoded by (kb|g.2777.peg.1844) and (kb|g.2777.peg.404).
- H+ + Decanoyl-ACP + Malonyl-acyl-carrierprotein- → CO2 + 3-oxododecanoyl-acp + ACP in the cytosol_0. Decanoyl-[acyl-carrier protein]:malonyl-[acyl-carrier-protein] (EC 2.3.1.179, 2.3.1.180, 2.3.1.41), encoded by (kb|g.2777.peg.1844) and (kb|g.2777.peg.404).
- H+ + Myristoyl-ACP + Malonyl-acyl-carrierprotein- → CO2 + 3-oxohexadecanoyl-acp + ACP in the cytosol_0. Tetradecanoyl-[acyl-carrier protein]:malonyl-[acyl-carrier-protein] (EC 2.3.1.179, 2.3.1.180, 2.3.1.41), encoded by (kb|g.2777.peg.1844) and (kb|g.2777.peg.404).
- H+ + Octanoyl-ACP + Malonyl-acyl-carrierprotein- → CO2 + 3-oxodecanoyl-acp + ACP in the cytosol_0. Octanoyl-[acyl-carrier protein]:malonyl-[acyl-carrier-protein] (EC 2.3.1.179, 2.3.1.180, 2.3.1.41), encoded by (kb|g.2777.peg.1844) and (kb|g.2777.peg.404).
- HMA ⇌ H2O + (2E)-Tetradecenoyl-[acp] in the cytosol_0. (3R)-3-Hydroxypalmitoyl-[acyl-carrier-protein] hydro-lyase (EC 2.3.1.85, 2.3.1.86, 4.2.1.59), encoded by kb|g.2777.peg.2317.
- NAD + Myristoyl-ACP ⇌ NADH + H+ + (2E)-Tetradecenoyl-[acp] in the cytosol_0. Tetradecanoyl-[acyl-carrier protein]:malonyl-CoA (EC 1.3.1.9, 2.3.1.86), encoded by kb|g.2777.peg.1474.
- (R)-3-Hydroxyoctanoyl-[acyl-carrier protein] ⇌ H2O + (2E)-Octenoyl-[acp] in the cytosol_0. (3R)-3-Hydroxybutanoyl-[acyl-carrier-protein] hydro-lyase (EC 2.3.1.85, 2.3.1.86, 4.2.1.58), encoded by kb|g.2777.peg.2317.
- NADH + H+ + (2E)-Octenoyl-[acp] → NAD + Octanoyl-ACP in the cytosol_0. Octanoyl-[acyl-carrier protein]:malonyl-CoA (EC 1.3.1.9, 2.3.1.86), encoded by kb|g.2777.peg.1474.
- (R)-3-Hydroxybutanoyl-[acyl-carrier protein] ⇌ H2O + But-2-enoyl-[acyl-carrier protein] in the cytosol_0. (3R)-3-Hydroxybutanoyl-[acyl-carrier-protein] hydro-lyase (EC 4.2.1.58), encoded by kb|g.2777.peg.2317.
- NADH + H+ + But-2-enoyl-[acyl-carrier protein] → NAD + Butyryl-ACP in the cytosol_0. Butyryl-[acyl-carrier protein]:malonyl-CoA (EC 1.3.1.9, 2.3.1.86), encoded by kb|g.2777.peg.1474.
- (R)-3-Hydroxydecanoyl-[acyl-carrier protein] ⇌ H2O + (2E)-Decenoyl-[acp] in the cytosol_0. (3R)-3-Hydroxybutanoyl-[acyl-carrier-protein] hydro-lyase (EC 2.3.1.85, 2.3.1.86, 4.2.1.58), encoded by kb|g.2777.peg.2317.
- NADH + H+ + (2E)-Decenoyl-[acp] → NAD + Decanoyl-ACP in the cytosol_0. Decanoyl-[acyl-carrier protein]:malonyl-CoA (EC 1.3.1.9, 2.3.1.86), encoded by kb|g.2777.peg.1474.
- ATP + Acetyl-CoA + H2CO3 ⇌ ADP + Phosphate + H+ + Malonyl-CoA in the cytosol_0. Acetyl-CoA:carbon-dioxide ligase (ADP-forming) (EC 6.4.1.2), encoded by kb|g.2777.peg.1449.
- ATP + CoA + H+ + Palmitate → PPi + AMP + Palmitoyl-CoA in the cytosol_0. Palmitate:CoA ligase (AMP-forming) (EC 6.2.1.3), encoded by (kb|g.2777.peg.1083) or (kb|g.2777.peg.353) or (kb|g.2777.peg.231).
- R-3-hydroxypalmitoyl-acyl-carrierprotein- ⇌ H2O + (2E)-Hexadecenoyl-[acp] in the cytosol_0. (3R)-3-Hydroxypalmitoyl-[acyl-carrier-protein] hydro-lyase (EC 2.3.1.85, 2.3.1.86, 4.2.1.61), encoded by kb|g.2777.peg.2317.
- NADH + H+ + (2E)-Hexadecenoyl-[acp] → NAD + hexadecanoyl-acp in the cytosol_0. Hexadecanoyl-[acyl-carrier protein]:malonyl-CoA (EC 1.3.1.9, 2.3.1.86), encoded by kb|g.2777.peg.1474.
- D-3-Hydroxydodecanoyl-[acp] ⇌ H2O + (2E)-Dodecenoyl-[acp] in the cytosol_0. (3R)-3-Hydroxybutanoyl-[acyl-carrier-protein] hydro-lyase (EC 2.3.1.85, 2.3.1.86, 4.2.1.58), encoded by kb|g.2777.peg.2317.
- NADH + H+ + (2E)-Dodecenoyl-[acp] → NAD + Dodecanoyl-ACP in the cytosol_0. Dodecanoyl-[acyl-carrier protein]:malonyl-CoA (EC 1.3.1.9, 2.3.1.86), encoded by kb|g.2777.peg.1474.
- NADP + HMA → NADPH + H+ + 3-oxotetradecanoyl-acp in the cytosol_0. (3R)-3-Hydroxytetradecanoyl-[acyl-carrier-protein]:NADP+ (EC 1.1.1.100, 2.3.1.85, 2.3.1.86), encoded by unknown gene.